One subsystem of Pantoea.dispersa_7_model (LanCong07/maize), a genome-scale metabolic model of Pantoea dispersa: 7 reactions.
The model file names no subsystems; reactions are grouped by the subsystem or pathway that their identifiers have in BiGG, VMH, KEGG or MetaCyc, so a group may be only a fragment of its pathway.

reaction | equation | compartment | EC | gene rule | PMID
D-alanine-D-alanine ligase (reversible) | 2 D-Alanine + ATP <-> ADP + D-Alanyl-D-alanine + H+ + Phosphate | cytosol | 6.3.2.4 | - | -
UDP-N-acetylmuramoyl-L-alanyl-D-glutamyl-meso-2,6-diaminopimeloyl-D-alanyl-D-alanine synthetase | D-Alanyl-D-alanine + ATP + UDP-N-acetylmuramoyl-L-alanyl-D-gamma-glutamyl-meso-2,6-diaminopimelate -> ADP + H+ + Phosphate + UDP-N-acetylmuramoyl-L-alanyl-D-glutamyl-meso-2,6-diaminopimeloyl-D-alanyl-D-alanine | cytosol | 6.3.2.10 | - | -
Phospho-N-acetylmuramoyl-pentapeptide-transferase (meso-2,6-diaminopimelate) | Undecaprenyl phosphate + UDP-N-acetylmuramoyl-L-alanyl-D-glutamyl-meso-2,6-diaminopimeloyl-D-alanyl-D-alanine -> Undecaprenyl-diphospho-N-acetylmuramoyl-L-alanyl-D-glutamyl-meso-2,6-diaminopimeloyl-D-alanyl-D-alanine + UMP | cytosol | 2.7.8.13 | - | -
UDP-N-acetylglucosamine-N-acetylmuramyl-(pentapeptide)pyrophosphoryl-undecaprenol N-acetylglucosamine transferase | UDP-N-acetyl-D-glucosamine + Undecaprenyl-diphospho-N-acetylmuramoyl-L-alanyl-D-glutamyl-meso-2,6-diaminopimeloyl-D-alanyl-D-alanine -> H+ + Undecaprenyl-diphospho-N-acetylmuramoyl-(N-acetylglucosamine)-L-ala-D-glu-meso-2,6-diaminopimeloyl-D-ala-D-ala + UDP | cytosol | 2.4.1.227 | - | -
UDP-N-acetylenolpyruvoylglucosamine reductase | H+ + NADPH + UDP-N-acetyl-3-O-(1-carboxyvinyl)-D-glucosamine -> NADP+ + UDP-N-acetylmuramate | cytosol | 1.3.1.98 | - | -
Undecaprenyl-diphosphatase | H2O + Undecaprenyl diphosphate -> H+ + Phosphate + Undecaprenyl phosphate | cytosol | - | - | -
Boundary reactions, extracellular space, leaves the system: Undecaprenyl phosphate.

Subsystem: Cell Envelope Biosynthesis